modelSbo (franciscozorrilla/Chalmers-iGEM2018): Nitrogen metabolism
Organism: an organism or community that the file does not name
4 reactions and 5 genes.

reaction | equation | compartment | EC | gene rule | PMID
glutamate dehydrogenase (NAD) | H2O + L-glutamate + NAD -> 2-oxoglutarate + ammonium + H+ + NADH | cytoplasm | 1.4.1.2 | KQC45159.1 | -
glutamate dehydrogenase (NADP) | 2-oxoglutarate + ammonium + H+ + NADPH -> H2O + L-glutamate + NADP(+) | cytoplasm | 1.4.1.4 | KQC40809.1 or KQC45699.1 | -
glutamine synthetase | ammonium + ATP + L-glutamate -> ADP + H+ + L-glutamine + phosphate | cytoplasm | 6.3.1.2 | KQC40652.1 | -
glutamate synthase (NADH2) | 2-oxoglutarate + H+ + L-glutamine + NADH -> 2 L-glutamate + NAD | cytoplasm | 1.4.1.14 | KQC45118.1 | -

Genes: KQC45159.1, KQC40809.1, KQC45699.1, KQC45118.1, KQC40652.1